Microbial metabolism in diverse environments - Methylobacter sp. S3L5C (part 1 of 2)
KEGG pathway mesl01120
Organism: Methylobacter sp. S3L5C (Prokaryotes > Bacteria > other Gammaproteobacteria > Methylobacter)
The steps and any description are KEGG's general ones. This genome's genes are matched to them by orthology.
Class: Pathway map

Pentose phosphate pathway (Pentose phosphate cycle) (module M00004, complete in this genome):
(1) beta-D-Glucose 6-phosphate <=> D-Glucono-1,5-lactone 6-phosphate. beta-D-Glucose 6-phosphate + NADP+ <=> D-Glucono-1,5-lactone 6-phosphate + NADPH + H+ (R02736, EC 1.1.1.363, 1.1.1.49). Catalysed by glucose-6-phosphate 1-dehydrogenase: KKZ03_01930, zwf (KKZ03_11000). Alternatively: beta-D-Glucose 6-phosphate + NAD+ <=> D-Glucono-1,5-lactone 6-phosphate + NADH + H+ (R10907, EC 1.1.1.363). Catalysed by glucose-6-phosphate 1-dehydrogenase: KKZ03_01930, zwf.
(2) D-Glucono-1,5-lactone 6-phosphate <=> 6-Phospho-D-gluconate. D-Glucono-1,5-lactone 6-phosphate + H2O <=> 6-Phospho-D-gluconate (R02035, EC 3.1.1.31). Catalysed by 6-phosphogluconolactonase: pgl (KKZ03_01935).
(3) 6-Phospho-D-gluconate <=> D-Ribulose 5-phosphate. 6-Phospho-D-gluconate + NADP+ <=> D-Ribulose 5-phosphate + CO2 + NADPH + H+ (R01528, EC 1.1.1.44). Catalysed by 6-phosphogluconate dehydrogenase: gnd (KKZ03_01925). Alternatively: 6-Phospho-D-gluconate + NAD+ <=> D-Ribulose 5-phosphate + CO2 + NADH + H+ (R10221, EC 1.1.1.343). Catalysed by 6-phosphogluconate dehydrogenase: gnd.
(4) D-Ribulose 5-phosphate <=> D-Xylulose 5-phosphate (R01529, EC 5.1.3.1). Catalysed by ribulose-phosphate 3-epimerase: rpe (KKZ03_05525).
(5) From the product of step 3: D-Ribulose 5-phosphate <=> D-Ribose 5-phosphate. D-Ribose 5-phosphate <=> D-Ribulose 5-phosphate (R01056, EC 5.3.1.6). Catalysed by ribose 5-phosphate isomerase A: rpiA (KKZ03_05090).
(6) D-Ribose 5-phosphate + D-Xylulose 5-phosphate <=> Sedoheptulose 7-phosphate + D-Glyceraldehyde 3-phosphate. Sedoheptulose 7-phosphate + D-Glyceraldehyde 3-phosphate <=> D-Ribose 5-phosphate + D-Xylulose 5-phosphate (R01641, EC 2.2.1.1). Catalysed by transketolase: KKZ03_04250, KKZ03_04255, tkt (KKZ03_07035), KKZ03_15215, KKZ03_15220.
(7) Sedoheptulose 7-phosphate + D-Glyceraldehyde 3-phosphate <=> D-Erythrose 4-phosphate + D-Fructose 6-phosphate (R08575, EC 2.2.1.2). Catalysed by transaldolase: KKZ03_07050.
(8) D-Erythrose 4-phosphate + D-Xylulose 5-phosphate <=> D-Fructose 6-phosphate + D-Glyceraldehyde 3-phosphate. D-Fructose 6-phosphate + D-Glyceraldehyde 3-phosphate <=> D-Erythrose 4-phosphate + D-Xylulose 5-phosphate (R01067, EC 2.2.1.1). Catalysed by transketolase: KKZ03_04250, KKZ03_04255, tkt, KKZ03_15215, KKZ03_15220.
(9) D-Fructose 6-phosphate <=> alpha-D-Glucose 6-phosphate. alpha-D-Glucose 6-phosphate <=> D-Fructose 6-phosphate (R13199, EC 5.3.1.9). Catalysed by glucose-6-phosphate isomerase: KKZ03_05975, pgi (KKZ03_07930).
(10) alpha-D-Glucose 6-phosphate <=> beta-D-Glucose 6-phosphate (R02739, EC 5.1.3.15, 5.3.1.9). Catalysed by glucose-6-phosphate 1-epimerase: KKZ03_08445; glucose-6-phosphate isomerase: KKZ03_05975, pgi.

Entner-Doudoroff pathway, glucose-6P => glyceraldehyde-3P + pyruvate (module M00008, complete in this genome):
(1) beta-D-Glucose 6-phosphate <=> D-Glucono-1,5-lactone 6-phosphate. Reaction R02736 (KKZ03_01930, zwf), as in step 1 of module M00004.
(2) D-Glucono-1,5-lactone 6-phosphate <=> 6-Phospho-D-gluconate. Reaction R02035 (pgl), as in step 2 of module M00004.
(3) 6-Phospho-D-gluconate <=> 2-Dehydro-3-deoxy-6-phospho-D-gluconate. 6-Phospho-D-gluconate <=> 2-Dehydro-3-deoxy-6-phospho-D-gluconate + H2O (R02036, EC 4.2.1.12). Catalysed by phosphogluconate dehydratase: edd (KKZ03_10995), edd (KKZ03_12005).
(4) 2-Dehydro-3-deoxy-6-phospho-D-gluconate <=> D-Glyceraldehyde 3-phosphate + Pyruvate (R05605, EC 4.1.2.14). Catalysed by 2-dehydro-3-deoxyphosphogluconate aldolase / (4S)-4-hydroxy-2-oxoglutarate aldolase: KKZ03_10990.

Assimilatory sulfate reduction, sulfate => H2S (module M00176, complete in this genome):
(1) Sulfate <=> Adenylyl sulfate. ATP + Sulfate <=> Diphosphate + Adenylyl sulfate (R00529, EC 2.7.7.4). Catalysed by sulfate adenylyltransferase subunit 1: cysN (KKZ03_12065), cysN (KKZ03_14415); sulfate adenylyltransferase subunit 2: cysD (KKZ03_12060), cysD (KKZ03_14410).
(2) Adenylyl sulfate <=> 3'-Phosphoadenylyl sulfate. ATP + Adenylyl sulfate <=> ADP + 3'-Phosphoadenylyl sulfate (R00509, EC 2.7.1.25). Catalysed by adenylylsulfate kinase: cysC (KKZ03_05005), cysC (KKZ03_18510).
(3) 3'-Phosphoadenylyl sulfate <=> Sulfite. Thioredoxin + 3'-Phosphoadenylyl sulfate <=> Thioredoxin disulfide + Sulfite + Adenosine 3',5'-bisphosphate (R02021, EC 1.8.4.8). Catalysed by phosphoadenosine phosphosulfate reductase: KKZ03_21520.
(4) Sulfite <=> Hydrogen sulfide. Hydrogen sulfide + 3 NADP+ + 3 H2O <=> Sulfite + 3 NADPH + 3 H+ (R00858, EC 1.8.1.2). Catalysed by sulfite reductase (NADPH) flavoprotein alpha-component: KKZ03_00820; sulfite reductase (NADPH) hemoprotein beta-component: KKZ03_14860.

Pentose phosphate pathway, archaea, fructose-6P => ribose-5P (module M00580, complete in this genome):
(1) D-Fructose 6-phosphate <=> D-arabino-Hex-3-ulose 6-phosphate. D-arabino-Hex-3-ulose 6-phosphate <=> D-Fructose 6-phosphate (R05339, EC 5.3.1.27). Catalysed by 6-phospho-3-hexuloisomerase: hxlB (KKZ03_07030).
(2) D-arabino-Hex-3-ulose 6-phosphate <=> D-Ribulose 5-phosphate. D-Ribulose 5-phosphate + Formaldehyde <=> D-arabino-Hex-3-ulose 6-phosphate (R05338, EC 4.1.2.43). Catalysed by 3-hexulose-6-phosphate synthase: hxlA (KKZ03_07025).
(3) D-Ribulose 5-phosphate <=> D-Ribose 5-phosphate. Reaction R01056 (rpiA), as in step 5 of module M00004.

Methane oxidation, methanotroph, methane => formaldehyde (module M00174, complete in this genome):
(1) Methane <=> Methanol. Methane + Oxygen + NADH + H+ <=> Methanol + NAD+ + H2O (R01142, EC 1.14.13.25). Catalysed by methane monooxygenase component A alpha chain: KKZ03_11695; methane monooxygenase component A beta chain: KKZ03_11700; methane monooxygenase component A gamma chain: KKZ03_11710; methane monooxygenase regulatory protein B: KKZ03_11705; methane monooxygenase component C: KKZ03_11720; methane monooxygenase component D: mmoD (KKZ03_11715). Alternatively: Methane + Hydroquinone + Oxygen <=> Methanol + Quinone + H2O (R09518, EC 1.14.18.3). Catalysed by methane monooxygenase subunit A: KKZ03_06640; methane/ammonia monooxygenase subunit B: KKZ03_06645; methane/ammonia monooxygenase subunit C: KKZ03_06635.
(2) Methanol <=> Formaldehyde. Methanol + 2 Ferricytochrome cL <=> Formaldehyde + 2 Ferrocytochrome cL + 2 H+ (R01146, EC 1.1.2.10, 1.1.2.7). Catalysed by methanol dehydrogenase (cytochrome c) subunit 1: KKZ03_11810; methanol dehydrogenase (cytochrome c) subunit 2: KKZ03_11825; lanthanide-dependent methanol dehydrogenase: KKZ03_00565.

CAM (Crassulacean acid metabolism), dark (module M00168, complete in this genome):
(1) Phosphoenolpyruvate + CO2 <=> Oxaloacetate. Orthophosphate + Oxaloacetate <=> H2O + Phosphoenolpyruvate + CO2 (R00345, EC 4.1.1.31). Catalysed by phosphoenolpyruvate carboxylase: ppc (KKZ03_09935).
(2) Oxaloacetate <=> (S)-Malate. (S)-Malate + NAD+ <=> Oxaloacetate + NADH + H+ (R00342, EC 1.1.1.37). Catalysed by malate dehydrogenase: KKZ03_00275.

CAM (Crassulacean acid metabolism), light (module M00169, complete in this genome):
(1) (S)-Malate <=> Pyruvate + CO2. (S)-Malate + NADP+ <=> Pyruvate + CO2 + NADPH + H+ (R00216, EC 1.1.1.40). Catalysed by malate dehydrogenase (oxaloacetate-decarboxylating)(NADP+): KKZ03_21345.
(2) Pyruvate <=> Phosphoenolpyruvate. ATP + Pyruvate + Orthophosphate <=> AMP + Phosphoenolpyruvate + Diphosphate (R00206, EC 2.7.9.1). Catalysed by pyruvate, orthophosphate dikinase: ppdK (KKZ03_00685).

Reductive citrate cycle (Arnon-Buchanan cycle) (module M00173, partly present):
(1) Acetyl-CoA <=> Pyruvate. 2 Reduced ferredoxin + Acetyl-CoA + CO2 + 2 H+ <=> 2 Oxidized ferredoxin + Pyruvate + CoA (R01196, EC 1.2.7.1). Catalysed by pyruvate-ferredoxin/flavodoxin oxidoreductase: nifJ (KKZ03_21290). Alternatively: Pyruvate + CoA + Oxidized flavodoxin <=> Acetyl-CoA + CO2 + Reduced flavodoxin (R10866, EC 1.2.8.1). Catalysed by pyruvate-ferredoxin/flavodoxin oxidoreductase: nifJ.
(2) Pyruvate <=> Phosphoenolpyruvate. ATP + Pyruvate + H2O <=> AMP + Phosphoenolpyruvate + Orthophosphate (R00199, EC 2.7.9.2). Catalysed by pyruvate, water dikinase: ppsA (KKZ03_21475). Alternatively: Reaction R00206 (ppdK), as in step 2 of module M00169.
(3) Phosphoenolpyruvate <=> Oxaloacetate. Reaction R00345 (ppc), as in step 1 of module M00168.
(4) Oxaloacetate <=> (S)-Malate. Reaction R00342 (KKZ03_00275), as in step 2 of module M00168.
(5) (S)-Malate <=> Fumarate. (S)-Malate <=> Fumarate + H2O (R01082, EC 4.2.1.2). Catalysed by fumarate hydratase, class I: KKZ03_09335.
(6) Fumarate <=> Succinate. Quinone + Succinate <=> Hydroquinone + Fumarate (R02164, EC 1.3.5.1). Catalysed by succinate dehydrogenase flavoprotein subunit: KKZ03_14490; succinate dehydrogenase iron-sulfur subunit: KKZ03_14495; succinate dehydrogenase cytochrome b subunit: sdhC (KKZ03_14480); succinate dehydrogenase membrane anchor subunit: sdhD (KKZ03_14485).
(7) Succinate <=> Succinyl-CoA. ATP + Succinate + CoA <=> ADP + Orthophosphate + Succinyl-CoA (R00405, EC 6.2.1.5). Catalysed by succinyl-CoA synthetase alpha subunit: sucD (KKZ03_04125); succinyl-CoA synthetase beta subunit: sucC (KKZ03_04120).
(8) Succinyl-CoA <=> 2-Oxoglutarate. Reaction R01197. No gene is listed for this step.
(9) 2-Oxoglutarate <=> Isocitrate. Reaction R00267. No gene is listed for this step.
(10) Isocitrate <=> cis-Aconitate. Isocitrate <=> cis-Aconitate + H2O (R01900, EC 4.2.1.3). Catalysed by aconitate hydratase 2 / 2-methylisocitrate dehydratase: acnB (KKZ03_17915).
(11) cis-Aconitate <=> Citrate. Citrate <=> cis-Aconitate + H2O (R01325, EC 4.2.1.3). Catalysed by aconitate hydratase 2 / 2-methylisocitrate dehydratase: acnB.
(12) Citrate <=> (3S)-Citryl-CoA. Reaction R01322. No gene is listed for this step.
(13) (3S)-Citryl-CoA <=> Oxaloacetate + Acetyl-CoA. Reaction R00354. No gene is listed for this step.

Reductive pentose phosphate cycle (Calvin cycle) (module M00165, partly present):
(1) CO2 + D-Ribulose 1,5-bisphosphate <=> 3-Phospho-D-glycerate. Reaction R00024. No gene is listed for this step.
(2) 3-Phospho-D-glycerate <=> 3-Phospho-D-glyceroyl phosphate. ATP + 3-Phospho-D-glycerate <=> ADP + 3-Phospho-D-glyceroyl phosphate (R01512, EC 2.7.2.3). Catalysed by phosphoglycerate kinase: KKZ03_13155.
(3) 3-Phospho-D-glyceroyl phosphate <=> D-Glyceraldehyde 3-phosphate. D-Glyceraldehyde 3-phosphate + Orthophosphate + NAD+ <=> 3-Phospho-D-glyceroyl phosphate + NADH + H+ (R01061, EC 1.2.1.12). Catalysed by glyceraldehyde 3-phosphate dehydrogenase (phosphorylating): gap (KKZ03_00365).
(4) D-Glyceraldehyde 3-phosphate <=> Glycerone phosphate (R01015, EC 5.3.1.1). Catalysed by triosephosphate isomerase (TIM): tpiA (KKZ03_01095).
(5) D-Glyceraldehyde 3-phosphate + Glycerone phosphate <=> D-Fructose 1,6-bisphosphate. D-Fructose 1,6-bisphosphate <=> Glycerone phosphate + D-Glyceraldehyde 3-phosphate (R01068, EC 4.1.2.13). Catalysed by fructose-bisphosphate aldolase, class II: fbaA (KKZ03_07055).
(6) D-Fructose 1,6-bisphosphate <=> D-Fructose 6-phosphate. D-Fructose 1,6-bisphosphate + H2O <=> D-Fructose 6-phosphate + Orthophosphate (R00762, EC 3.1.3.11). Catalysed by fructose-1,6-bisphosphatase I: KKZ03_01860.
(7) D-Fructose 6-phosphate + D-Glyceraldehyde 3-phosphate <=> D-Erythrose 4-phosphate + D-Xylulose 5-phosphate. Reaction R01067 (KKZ03_04250, KKZ03_04255, tkt, KKZ03_15215, KKZ03_15220), as in step 8 of module M00004.
(8) D-Erythrose 4-phosphate + Glycerone phosphate <=> Sedoheptulose 1,7-bisphosphate. Sedoheptulose 1,7-bisphosphate <=> Glycerone phosphate + D-Erythrose 4-phosphate (R01829, EC 4.1.2.13). Catalysed by fructose-bisphosphate aldolase, class II: fbaA.
(9) From the product of step 7: D-Erythrose 4-phosphate + D-Fructose 6-phosphate <=> Sedoheptulose 7-phosphate + D-Glyceraldehyde 3-phosphate. Reaction R08575 (KKZ03_07050), as in step 7 of module M00004.
(10) From the product of step 8: Sedoheptulose 1,7-bisphosphate <=> Sedoheptulose 7-phosphate. Reaction R01845. No gene is listed for this step.
(11) Sedoheptulose 7-phosphate + D-Glyceraldehyde 3-phosphate <=> D-Ribose 5-phosphate + D-Xylulose 5-phosphate. Reaction R01641 (KKZ03_04250, KKZ03_04255, tkt, KKZ03_15215, KKZ03_15220), as in step 6 of module M00004.
(12) D-Ribose 5-phosphate <=> D-Ribulose 5-phosphate. Reaction R01056 (rpiA), as in step 5 of module M00004.
(13) From the product of step 11: D-Xylulose 5-phosphate <=> D-Ribulose 5-phosphate. Reaction R01529 (rpe), as in step 4 of module M00004.
(14) D-Ribulose 5-phosphate <=> D-Ribulose 1,5-bisphosphate. Reaction R01523. No gene is listed for this step.

Formaldehyde assimilation, serine pathway (module M00346, partly present):
(1) Glycine <=> L-Serine. 5,10-Methylenetetrahydrofolate + Glycine + H2O <=> Tetrahydrofolate + L-Serine (R00945, EC 2.1.2.1). Catalysed by glycine hydroxymethyltransferase: KKZ03_00290.
(2) L-Serine <=> Hydroxypyruvate. L-Serine + Glyoxylate <=> Hydroxypyruvate + Glycine (R00588, EC 2.6.1.45). Catalysed by alanine-glyoxylate transaminase / serine-glyoxylate transaminase / serine-pyruvate transaminase: KKZ03_00265.
(3) Hydroxypyruvate <=> D-Glycerate. Reaction R01388. No gene is listed for this step.
(4) D-Glycerate <=> 2-Phospho-D-glycerate. D-Glycerate + ATP <=> 2-Phospho-D-glycerate + ADP (R08572, EC 2.7.1.165). Catalysed by glycerate 2-kinase: KKZ03_00285.
(5) 2-Phospho-D-glycerate <=> Phosphoenolpyruvate. 2-Phospho-D-glycerate <=> Phosphoenolpyruvate + H2O (R00658, EC 4.2.1.11). Catalysed by enolase 1/2/3: eno (KKZ03_03555).
(6) Phosphoenolpyruvate <=> Oxaloacetate. Reaction R00345 (ppc), as in step 1 of module M00168.
(7) Oxaloacetate <=> (S)-Malate. Reaction R00342 (KKZ03_00275), as in step 2 of module M00168.
(8) (S)-Malate <=> L-Malyl-CoA. ATP + (S)-Malate + CoA <=> ADP + Orthophosphate + L-Malyl-CoA (R01256, EC 6.2.1.9). Catalysed by malate-CoA ligase subunit alpha: sucD (KKZ03_00250); malate-CoA ligase subunit beta: KKZ03_00255.
(9) L-Malyl-CoA <=> Glyoxylate. L-Malyl-CoA <=> Acetyl-CoA + Glyoxylate (R00473, EC 4.1.3.24). Catalysed by malyl-CoA/(S)-citramalyl-CoA lyase: KKZ03_00260.
(10) Glyoxylate <=> Glycine. Reaction R00588 (KKZ03_00265), as in step 2 of module M00346.

Assimilatory nitrate reduction, nitrate => ammonia (module M00531, partly present):
(1) Nitrate <=> Nitrite. Nitrite + Acceptor + H2O <=> Nitrate + Reduced acceptor (R00798, EC 1.7.99.-). Catalysed by assimilatory nitrate reductase catalytic subunit: KKZ03_08435.
(2) Nitrite <=> Ammonia. Ammonia + 3 NAD+ + 2 H2O <=> Nitrite + 3 NADH + 3 H+ (R00787, EC 1.7.1.15, 1.7.1.4). Catalysed by nitrite reductase (NADH) large subunit: nirB (KKZ03_08470); nitrite reductase (NADH) small subunit: nirD (KKZ03_08475); nitrite reductase [NAD(P)H] large subunit: KKZ03_08440. Alternatively: Ammonia + 3 NADP+ + 2 H2O <=> Nitrite + 3 NADPH + 3 H+ (R00789, EC 1.7.1.4). Catalysed by nitrite reductase [NAD(P)H] large subunit: KKZ03_08440.

Further reactions:
- Acetyl-CoA <=> Malonyl-CoA. ATP + Acetyl-CoA + HCO3- <=> ADP + Orthophosphate + Malonyl-CoA (R00742, EC 6.4.1.2). Catalysed by acetyl-CoA carboxylase, biotin carboxylase subunit: accC (KKZ03_01670); acetyl-CoA carboxylase carboxyl transferase subunit alpha: accA (KKZ03_12915); acetyl-CoA carboxylase carboxyl transferase subunit beta: accD (KKZ03_00330); acetyl-CoA carboxylase biotin carboxyl carrier protein: KKZ03_01665.
- Propenoyl-CoA <=> Propanoyl-CoA. Propanoyl-CoA + NADP+ <=> Propenoyl-CoA + NADPH + H+ (R00919, EC 1.3.1.-). Catalysed by acrylyl-CoA reductase (NADPH): KKZ03_06115.
- (R)-Methylmalonyl-CoA <=> Succinyl-CoA (R00833, EC 5.4.99.2). Catalysed by methylmalonyl-CoA mutase: scpA (KKZ03_10240).
- Propanoyl-CoA <=> L-erythro-3-Methylmalyl-CoA. Propanoyl-CoA + Glyoxylate <=> L-erythro-3-Methylmalyl-CoA (R00934, EC 4.1.3.24). Catalysed by malyl-CoA/(S)-citramalyl-CoA lyase: KKZ03_00260.
- (3S)-Citramalyl-CoA <=> Acetyl-CoA + Pyruvate (R00237, EC 4.1.3.25). Catalysed by malyl-CoA/(S)-citramalyl-CoA lyase: KKZ03_00260.
- Oxaloacetate + Acetyl-CoA <=> Citrate. Citrate + CoA <=> Acetyl-CoA + H2O + Oxaloacetate (R00351, EC 2.3.3.1). Catalysed by citrate synthase: gltA (KKZ03_10985), KKZ03_19520.
- 2-Oxoglutarate <=> L-Glutamate. L-Glutamate + NADP+ + H2O <=> 2-Oxoglutarate + Ammonia + NADPH + H+ (R00248, EC 1.4.1.13). Catalysed by glutamate synthase (NADPH) large chain: KKZ03_00825, gltB (KKZ03_02155); glutamate synthase (NADPH) small chain: KKZ03_02150.
- 5-Oxopentanoate <=> Glutarate. 5-Oxopentanoate + NAD+ + H2O <=> Glutarate + NADH + H+ (R02401, EC 1.2.1.20). Catalysed by succinate-semialdehyde dehydrogenase / glutarate-semialdehyde dehydrogenase: KKZ03_21035.
- trans-Cinnamate <=> cis-3-(3-Carboxyethenyl)-3,5-cyclohexadiene-1,2-diol. trans-Cinnamate + Oxygen + NADH + H+ <=> cis-3-(3-Carboxyethenyl)-3,5-cyclohexadiene-1,2-diol + NAD+ (R06783, EC 1.14.12.19). Catalysed by 3-phenylpropionate/trans-cinnamate dioxygenase ferredoxin component: KKZ03_06625.
- CO2 <=> Formylmethanofuran. Formylmethanofuran + 2 Oxidized ferredoxin + H2O <=> Methanofuran + 2 Reduced ferredoxin + CO2 + 2 H+ (R03015, EC 1.2.7.12). Catalysed by formylmethanofuran dehydrogenase subunit A: KKZ03_06765, KKZ03_08415, KKZ03_12110; formylmethanofuran dehydrogenase subunit B: KKZ03_06760; formylmethanofuran dehydrogenase subunit C: KKZ03_06775.
- Formylmethanofuran <=> 5-Formyl-5,6,7,8-tetrahydromethanopterin. Formylmethanofuran + 5,6,7,8-Tetrahydromethanopterin <=> Methanofuran + 5-Formyl-5,6,7,8-tetrahydromethanopterin (R03390, EC 2.3.1.101). Catalysed by formylmethanofuran--tetrahydromethanopterin N-formyltransferase: fhcD (KKZ03_06770).
- 5-Formyl-5,6,7,8-tetrahydromethanopterin <=> 5,10-Methenyltetrahydromethanopterin. 5,10-Methenyltetrahydromethanopterin + H2O <=> 5-Formyl-5,6,7,8-tetrahydromethanopterin + H+ (R03464, EC 3.5.4.27). Catalysed by methenyltetrahydromethanopterin cyclohydrolase: mch (KKZ03_09080).
- Acetate <=> Acetyl phosphate. ATP + Acetate <=> ADP + Acetyl phosphate (R00315, EC 2.7.2.1). Catalysed by acetate kinase: KKZ03_05980.
- Acetate <=> Acetyl-CoA. ATP + Acetate + CoA <=> AMP + Diphosphate + Acetyl-CoA (R00235, EC 6.2.1.1). Catalysed by acetyl-CoA synthetase: acs (KKZ03_21230).
- Formate + Tetrahydrofolate <=> 10-Formyltetrahydrofolate. Tetrahydrofolate + Formate + ATP <=> ADP + Orthophosphate + 10-Formyltetrahydrofolate (R00943, EC 6.3.4.3). Catalysed by formate--tetrahydrofolate ligase: KKZ03_00305.
- 5,10-Methenyltetrahydrofolate <=> 5,10-Methylenetetrahydrofolate. 5,10-Methylenetetrahydrofolate + NADP+ <=> 5,10-Methenyltetrahydrofolate + NADPH (R01220, EC 1.5.1.5). Catalysed by methylenetetrahydrofolate/methylenetetrahydromethanopterin dehydrogenase (NADP+): KKZ03_00280.
- 5,10-Methylenetetrahydrofolate <=> 5-Methyltetrahydrofolate. 5-Methyltetrahydrofolate + NAD+ <=> 5,10-Methylenetetrahydrofolate + NADH + H+ (R07168, EC 1.5.1.54). Catalysed by methylenetetrahydrofolate reductase (NADH): metF (KKZ03_01790).
- (2R)-3-Sulfolactate <=> 3-Sulfopyruvate. (2R)-3-Sulfolactate + NAD+ <=> 3-Sulfopyruvate + NADH + H+ (R07136, EC 1.1.1.37). Catalysed by malate dehydrogenase: KKZ03_00275.
- L-Aspartate <=> 4-Phospho-L-aspartate. ATP + L-Aspartate <=> ADP + 4-Phospho-L-aspartate (R00480, EC 2.7.2.4). Catalysed by aspartate kinase: KKZ03_19780.
- 4-Phospho-L-aspartate <=> L-Aspartate 4-semialdehyde. L-Aspartate 4-semialdehyde + Orthophosphate + NADP+ <=> 4-Phospho-L-aspartate + NADPH + H+ (R02291, EC 1.2.1.11). Catalysed by aspartate-semialdehyde dehydrogenase: KKZ03_14790.
- Ammonia <=> Hydroxylamine. Ammonia + Oxygen + Ubiquinol <=> Hydroxylamine + H2O + Ubiquinone (R00148, EC 1.14.99.39). Catalysed by methane/ammonia monooxygenase subunit B: KKZ03_06645; methane/ammonia monooxygenase subunit C: KKZ03_06635.
- Thiosulfate <=> Sulfate. Thiosulfate + 5 H2O + 8 Ferricytochrome c <=> 2 Sulfate + 8 Ferrocytochrome c + 10 H+ (R10151). Catalysed by S-sulfosulfanyl-L-cysteine sulfohydrolase: KKZ03_08270.
- (Z)-But-2-ene-1,2,3-tricarboxylate <=> (2S,3R)-3-Hydroxybutane-1,2,3-tricarboxylate. (2S,3R)-3-Hydroxybutane-1,2,3-tricarboxylate <=> (Z)-But-2-ene-1,2,3-tricarboxylate + H2O (R04425, EC 4.2.1.99). Catalysed by aconitate hydratase 2 / 2-methylisocitrate dehydratase: acnB.
- Acetylene <=> Ethylene. Acetylene + Reduced ferredoxin + 2 H+ + ATP + H2O <=> Ethylene + Oxidized ferredoxin + ADP + Orthophosphate (R05496, EC 1.18.6.1). Catalysed by nitrogenase molybdenum-iron protein alpha chain: nifD (KKZ03_16410); nitrogenase iron protein NifH: nifH (KKZ03_16405); nitrogenase molybdenum-iron protein beta chain: nifK (KKZ03_16415).
- Glycolate <=> Glyoxylate. Glycolate + Oxygen <=> Glyoxylate + Hydrogen peroxide (R00475, EC 1.1.3.15). Catalysed by glycolate dehydrogenase iron-sulfur subunit: KKZ03_16510.
- Glycolate <=> Glyoxylate. Glycolate + Acceptor <=> Glyoxylate + Reduced acceptor (R00476, EC 1.1.99.14). Catalysed by glycolate dehydrogenase iron-sulfur subunit: KKZ03_16510.
- Pyruvate <=> Phosphoenolpyruvate. ATP + Pyruvate <=> ADP + Phosphoenolpyruvate (R00200, EC 2.7.1.40). Catalysed by pyruvate kinase: pyk (KKZ03_00370), KKZ03_08795.
- Pyruvate <=> Acetyl-CoA. Pyruvate + CoA + NAD+ <=> Acetyl-CoA + CO2 + NADH + H+ (R00209, EC 1.2.1.104). Catalysed by pyruvate dehydrogenase E1 component: aceE (KKZ03_02750); dihydrolipoyl dehydrogenase: lpdA (KKZ03_02760), lpdA (KKZ03_14555), lpdA (KKZ03_14815); pyruvate dehydrogenase E2 component (dihydrolipoyllysine-residue acetyltransferase): KKZ03_02755.
